Lactobacillus casei strain HZ-1 (Tjmoutinho/Lactobacillus): Transport (part 2 of 2)
Organism: Lacticaseibacillus casei
112 reactions and 111 genes.
The model file names no subsystems; reactions are grouped by the subsystem or pathway that their identifiers have in BiGG, VMH, KEGG or MetaCyc, so a group may be only a fragment of its pathway.

- H+ [extracellular] + D-Alanine [extracellular] <-> H+ [cytosol] + D-Alanine [cytosol]. D-alanine transport via proton symport (EC 2.A.3.1.-), encoded by 1582__SBML_DOTYSBML_DOT__peg_._605 or 1582__SBML_DOTYSBML_DOT__peg_._605.
- H2O [cytosol] + ATP [cytosol] + Thyminose [extracellular] -> ADP [cytosol] + Phosphate [cytosol] + H+ [cytosol] + Thyminose [cytosol]. monosaccharide-transporting ATPase (EC 3.6.3.17), encoded by 1582__SBML_DOTYSBML_DOT__peg_._837 and 1582__SBML_DOTYSBML_DOT__peg_._838 and 1582__SBML_DOTYSBML_DOT__peg_._839.
- H2O [cytosol] + ATP [cytosol] + Maltose [extracellular] -> ADP [cytosol] + Phosphate [cytosol] + H+ [cytosol] + Maltose [cytosol]. Maltose-ABC transport (EC 3.6.3.18, 3.6.3.19, 3.A.1.1.-), encoded by 1582__SBML_DOTYSBML_DOT__peg_._649.
- H2O [cytosol] + ATP [cytosol] + Isethionate [extracellular] -> ADP [cytosol] + Phosphate [cytosol] + H+ [cytosol] + Isethionate [cytosol]. Isethionate transport via ABC system, encoded by 1582__SBML_DOTYSBML_DOT__peg_._521.
- H2O [cytosol] + ATP [cytosol] + butanesulfonate [extracellular] -> ADP [cytosol] + Phosphate [cytosol] + H+ [cytosol] + butanesulfonate [cytosol]. butanesulfonate transport via ABC system, encoded by 1582__SBML_DOTYSBML_DOT__peg_._521.
- L-Lysine [extracellular] + H+ [extracellular] <-> L-Lysine [cytosol] + H+ [cytosol]. L-lysine reversible transport via proton symport, encoded by 1582__SBML_DOTYSBML_DOT__peg_._2835 or 1582__SBML_DOTYSBML_DOT__peg_._2962.
- H2O [cytosol] + ATP [cytosol] + BET [extracellular] -> ADP [cytosol] + Phosphate [cytosol] + H+ [cytosol] + BET [cytosol]. Glycine betaine transport via ABC system (EC 3.A.1.12.-), encoded by ((1582__SBML_DOTYSBML_DOT__peg_._1825 or 1582__SBML_DOTYSBML_DOT__peg_._2651) and (1582__SBML_DOTYSBML_DOT__peg_._1826 or 1582__SBML_DOTYSBML_DOT__peg_._2649) and (1582__SBML_DOTYSBML_DOT__peg_._1826 or 1582__SBML_DOTYSBML_DOT__peg_._2650)) or (1582__SBML_DOTYSBML_DOT__peg_._1825 or 1582__SBML_DOTYSBML_DOT__peg_._2651).
- H2O [cytosol] + ATP [cytosol] + Gly-Tyr [extracellular] -> ADP [cytosol] + Phosphate [cytosol] + H+ [cytosol] + Gly-Tyr [cytosol]. Gly-Try ABC transporters (EC 3.A.1.5.-), encoded by (1582__SBML_DOTYSBML_DOT__peg_._1562 or 1582__SBML_DOTYSBML_DOT__peg_._2002 or 1582__SBML_DOTYSBML_DOT__peg_._22) or (1582__SBML_DOTYSBML_DOT__peg_._1560 or 1582__SBML_DOTYSBML_DOT__peg_._1999 or 1582__SBML_DOTYSBML_DOT__peg_._24) or (1582__SBML_DOTYSBML_DOT__peg_._1563 or 1582__SBML_DOTYSBML_DOT__peg_._2001 or 1582__SBML_DOTYSBML_DOT__peg_._23) or (1582__SBML_DOTYSBML_DOT__peg_._1559 or 1582__SBML_DOTYSBML_DOT__peg_._229 or 1582__SBML_DOTYSBML_DOT__peg_._2349 or 1582__SBML_DOTYSBML_DOT__peg_._26 or 1582__SBML_DOTYSBML_DOT__peg_._2871).
- H2O [cytosol] + ATP [cytosol] + fe3 [extracellular] -> ADP [cytosol] + Phosphate [cytosol] + H+ [cytosol] + fe3 [cytosol]. ATP phosphohydrolase (ferric-ion-transporting) (EC 3.6.3.30, 7.2.2.e), no gene assigned.
- H+ [cytosol] + Na+ [extracellular] <-> H+ [extracellular] + Na+ [cytosol]. Proton sodium antiport, encoded by 1582__SBML_DOTYSBML_DOT__peg_._823 or 1582__SBML_DOTYSBML_DOT__peg_._708 or 1582__SBML_DOTYSBML_DOT__peg_._708.
- Mn2+ [extracellular] + H+ [extracellular] -> Mn2+ [cytosol] + H+ [cytosol]. manganese transport in via proton symport (EC 2.A.55.-.-), encoded by 1582__SBML_DOTYSBML_DOT__peg_._2068 or 1582__SBML_DOTYSBML_DOT__peg_._2516 or 1582__SBML_DOTYSBML_DOT__peg_._481.
- Co2+ [cytosol] <-> Co2+ [extracellular]. cobalt transport in/out via permease (no H+), encoded by 1582__SBML_DOTYSBML_DOT__peg_._2071 or 1582__SBML_DOTYSBML_DOT__peg_._403 or 1582__SBML_DOTYSBML_DOT__peg_._5 or 1582__SBML_DOTYSBML_DOT__peg_._808.
- H2O [cytosol] + ATP [cytosol] + ARSENOBETAINE [extracellular] -> ADP [cytosol] + Phosphate [cytosol] + H+ [cytosol] + ARSENOBETAINE [cytosol]. arsenobetaine transport in via ABC system, encoded by (1582__SBML_DOTYSBML_DOT__peg_._1825 or 1582__SBML_DOTYSBML_DOT__peg_._2651) and (1582__SBML_DOTYSBML_DOT__peg_._1826 or 1582__SBML_DOTYSBML_DOT__peg_._2649) and (1582__SBML_DOTYSBML_DOT__peg_._1826 or 1582__SBML_DOTYSBML_DOT__peg_._2650).
- H2O [cytosol] + ATP [cytosol] + L-Methionine S-oxide [extracellular] -> ADP [cytosol] + Phosphate [cytosol] + H+ [cytosol] + L-Methionine S-oxide [cytosol]. L-methionine S-oxide transport via ABC system, encoded by (1582__SBML_DOTYSBML_DOT__peg_._1347 or 1582__SBML_DOTYSBML_DOT__peg_._1348 or 1582__SBML_DOTYSBML_DOT__peg_._1349 or 1582__SBML_DOTYSBML_DOT__peg_._63) and 1582__SBML_DOTYSBML_DOT__peg_._1345.
- H2O [cytosol] + ATP [cytosol] + Hg2+ [cytosol] -> ADP [cytosol] + Phosphate [cytosol] + H+ [cytosol] + Hg2+ [extracellular]. Mercury (Hg+2) ABC transporter, encoded by 1582__SBML_DOTYSBML_DOT__peg_._1074 or 1582__SBML_DOTYSBML_DOT__peg_._152 or 1582__SBML_DOTYSBML_DOT__peg_._242 or 1582__SBML_DOTYSBML_DOT__peg_._555.
- H2O [cytosol] + ATP [cytosol] + Ala-Leu [extracellular] -> ADP [cytosol] + Phosphate [cytosol] + H+ [cytosol] + Ala-Leu [cytosol]. oligopeptide-transporting ATPase (EC 3.6.3.23, 3.A.1.5.-), encoded by (1582__SBML_DOTYSBML_DOT__peg_._1562 or 1582__SBML_DOTYSBML_DOT__peg_._2002 or 1582__SBML_DOTYSBML_DOT__peg_._22) or (1582__SBML_DOTYSBML_DOT__peg_._1560 or 1582__SBML_DOTYSBML_DOT__peg_._1999 or 1582__SBML_DOTYSBML_DOT__peg_._24) or (1582__SBML_DOTYSBML_DOT__peg_._1563 or 1582__SBML_DOTYSBML_DOT__peg_._2001 or 1582__SBML_DOTYSBML_DOT__peg_._23) or (1582__SBML_DOTYSBML_DOT__peg_._1559 or 1582__SBML_DOTYSBML_DOT__peg_._229 or 1582__SBML_DOTYSBML_DOT__peg_._2349 or 1582__SBML_DOTYSBML_DOT__peg_._26 or 1582__SBML_DOTYSBML_DOT__peg_._2871).
- H2O [cytosol] + ATP [cytosol] + L-Cysteate [extracellular] -> ADP [cytosol] + Phosphate [cytosol] + H+ [cytosol] + L-Cysteate [cytosol]. cysteate transport via ABC system, encoded by 1582__SBML_DOTYSBML_DOT__peg_._521.
- H2O [cytosol] + ATP [cytosol] + gly-asp-L [extracellular] -> ADP [cytosol] + Phosphate [cytosol] + H+ [cytosol] + gly-asp-L [cytosol]. oligopeptide-transporting ATPase (EC 3.6.3.23), encoded by (1582__SBML_DOTYSBML_DOT__peg_._1562 or 1582__SBML_DOTYSBML_DOT__peg_._2002 or 1582__SBML_DOTYSBML_DOT__peg_._22) or (1582__SBML_DOTYSBML_DOT__peg_._1560 or 1582__SBML_DOTYSBML_DOT__peg_._1999 or 1582__SBML_DOTYSBML_DOT__peg_._24) or (1582__SBML_DOTYSBML_DOT__peg_._1563 or 1582__SBML_DOTYSBML_DOT__peg_._2001 or 1582__SBML_DOTYSBML_DOT__peg_._23) or (1582__SBML_DOTYSBML_DOT__peg_._1559 or 1582__SBML_DOTYSBML_DOT__peg_._229 or 1582__SBML_DOTYSBML_DOT__peg_._2349 or 1582__SBML_DOTYSBML_DOT__peg_._26 or 1582__SBML_DOTYSBML_DOT__peg_._2871).
- H2O [cytosol] + ATP [cytosol] + MOPS [extracellular] -> ADP [cytosol] + Phosphate [cytosol] + H+ [cytosol] + MOPS [cytosol]. MOPS transport via ABC system, encoded by 1582__SBML_DOTYSBML_DOT__peg_._521.
- 0.5 O2 [cytosol] + 2 H+ [cytosol] + Menaquinol 8 [cytosol] -> H2O [cytosol] + 2 H+ [extracellular] + Menaquinone 8 [cytosol]. cytochrome oxidase bd (menaquinol-8: 2 protons), encoded by (1582__SBML_DOTYSBML_DOT__peg_._1137 or 1582__SBML_DOTYSBML_DOT__peg_._307) or (1582__SBML_DOTYSBML_DOT__peg_._1136 or 1582__SBML_DOTYSBML_DOT__peg_._307).
- H2O [cytosol] + ATP [cytosol] + crotonobetaine [extracellular] -> ADP [cytosol] + Phosphate [cytosol] + H+ [cytosol] + crotonobetaine [cytosol]. Crotono-betaine ABC transport, encoded by (1582__SBML_DOTYSBML_DOT__peg_._1825 or 1582__SBML_DOTYSBML_DOT__peg_._2651) and (1582__SBML_DOTYSBML_DOT__peg_._1826 or 1582__SBML_DOTYSBML_DOT__peg_._2649) and (1582__SBML_DOTYSBML_DOT__peg_._1826 or 1582__SBML_DOTYSBML_DOT__peg_._2650).
- H2O [cytosol] + ATP [cytosol] + Sulfoacetate [extracellular] -> ADP [cytosol] + Phosphate [cytosol] + H+ [cytosol] + Sulfoacetate [cytosol]. sulfoacetate transport via ABC system, encoded by 1582__SBML_DOTYSBML_DOT__peg_._521.
- H2O [cytosol] + ATP [cytosol] + gly-pro-L [extracellular] -> ADP [cytosol] + Phosphate [cytosol] + H+ [cytosol] + gly-pro-L [cytosol]. Dipeptide transport via ABC system (gly-pro-L) (EC 3.A.1.5.-), encoded by (1582__SBML_DOTYSBML_DOT__peg_._1562 or 1582__SBML_DOTYSBML_DOT__peg_._2002 or 1582__SBML_DOTYSBML_DOT__peg_._22) or (1582__SBML_DOTYSBML_DOT__peg_._1560 or 1582__SBML_DOTYSBML_DOT__peg_._1999 or 1582__SBML_DOTYSBML_DOT__peg_._24) or (1582__SBML_DOTYSBML_DOT__peg_._1563 or 1582__SBML_DOTYSBML_DOT__peg_._2001 or 1582__SBML_DOTYSBML_DOT__peg_._23) or (1582__SBML_DOTYSBML_DOT__peg_._1559 or 1582__SBML_DOTYSBML_DOT__peg_._229 or 1582__SBML_DOTYSBML_DOT__peg_._2349 or 1582__SBML_DOTYSBML_DOT__peg_._26 or 1582__SBML_DOTYSBML_DOT__peg_._2871).
- H2O [cytosol] + ATP [cytosol] + Maltohexaose [extracellular] -> ADP [cytosol] + Phosphate [cytosol] + H+ [cytosol] + Maltohexaose [cytosol]. maltohexaose transport via ABC system, encoded by 1582__SBML_DOTYSBML_DOT__peg_._649.
- H2O [cytosol] + ATP [cytosol] + Gly-Leu [extracellular] -> ADP [cytosol] + Phosphate [cytosol] + H+ [cytosol] + Gly-Leu [cytosol]. Gly-Leu ABC transporters (EC 3.A.1.5.-), encoded by (1582__SBML_DOTYSBML_DOT__peg_._1562 or 1582__SBML_DOTYSBML_DOT__peg_._2002 or 1582__SBML_DOTYSBML_DOT__peg_._22) or (1582__SBML_DOTYSBML_DOT__peg_._1560 or 1582__SBML_DOTYSBML_DOT__peg_._1999 or 1582__SBML_DOTYSBML_DOT__peg_._24) or (1582__SBML_DOTYSBML_DOT__peg_._1563 or 1582__SBML_DOTYSBML_DOT__peg_._2001 or 1582__SBML_DOTYSBML_DOT__peg_._23) or (1582__SBML_DOTYSBML_DOT__peg_._1559 or 1582__SBML_DOTYSBML_DOT__peg_._229 or 1582__SBML_DOTYSBML_DOT__peg_._2349 or 1582__SBML_DOTYSBML_DOT__peg_._26 or 1582__SBML_DOTYSBML_DOT__peg_._2871).
- H2O [cytosol] + ATP [cytosol] + Mn2+ [extracellular] -> ADP [cytosol] + Phosphate [cytosol] + Mn2+ [cytosol] + H+ [cytosol]. ABC-type manganese permease complex (EC 3.6.3.35, 3.A.1.15.-, 7.2.2.c), encoded by 1582__SBML_DOTYSBML_DOT__peg_._489 and 1582__SBML_DOTYSBML_DOT__peg_._490 and 1582__SBML_DOTYSBML_DOT__peg_._491.
- O2 [extracellular] <-> O2 [cytosol]. O2 transport via diffusion, no gene assigned.
- H2O [cytosol] + ATP [cytosol] + gly-glu-L [extracellular] -> ADP [cytosol] + Phosphate [cytosol] + H+ [cytosol] + gly-glu-L [cytosol]. Dipeptide transport via ABC system (gly-glu), encoded by (1582__SBML_DOTYSBML_DOT__peg_._1562 or 1582__SBML_DOTYSBML_DOT__peg_._2002 or 1582__SBML_DOTYSBML_DOT__peg_._22) or (1582__SBML_DOTYSBML_DOT__peg_._1560 or 1582__SBML_DOTYSBML_DOT__peg_._1999 or 1582__SBML_DOTYSBML_DOT__peg_._24) or (1582__SBML_DOTYSBML_DOT__peg_._1563 or 1582__SBML_DOTYSBML_DOT__peg_._2001 or 1582__SBML_DOTYSBML_DOT__peg_._23) or (1582__SBML_DOTYSBML_DOT__peg_._1559 or 1582__SBML_DOTYSBML_DOT__peg_._229 or 1582__SBML_DOTYSBML_DOT__peg_._2349 or 1582__SBML_DOTYSBML_DOT__peg_._26 or 1582__SBML_DOTYSBML_DOT__peg_._2871).
- H2O [cytosol] + ATP [cytosol] + methanesulfonate [extracellular] -> ADP [cytosol] + Phosphate [cytosol] + H+ [cytosol] + methanesulfonate [cytosol]. methanesulfonate transport via ABC system, encoded by 1582__SBML_DOTYSBML_DOT__peg_._521.
- H2O [cytosol] + ATP [cytosol] + Ala-Gln [extracellular] -> ADP [cytosol] + Phosphate [cytosol] + H+ [cytosol] + Ala-Gln [cytosol]. oligopeptide-transporting ATPase (EC 3.6.3.23, 3.A.1.5.-), encoded by (1582__SBML_DOTYSBML_DOT__peg_._1562 or 1582__SBML_DOTYSBML_DOT__peg_._2002 or 1582__SBML_DOTYSBML_DOT__peg_._22) or (1582__SBML_DOTYSBML_DOT__peg_._1560 or 1582__SBML_DOTYSBML_DOT__peg_._1999 or 1582__SBML_DOTYSBML_DOT__peg_._24) or (1582__SBML_DOTYSBML_DOT__peg_._1563 or 1582__SBML_DOTYSBML_DOT__peg_._2001 or 1582__SBML_DOTYSBML_DOT__peg_._23) or (1582__SBML_DOTYSBML_DOT__peg_._1559 or 1582__SBML_DOTYSBML_DOT__peg_._229 or 1582__SBML_DOTYSBML_DOT__peg_._2349 or 1582__SBML_DOTYSBML_DOT__peg_._26 or 1582__SBML_DOTYSBML_DOT__peg_._2871).
- H+ [extracellular] + Uracil [extracellular] <-> H+ [cytosol] + Uracil [cytosol]. Uracil permease (EC 2.A.40.-.-), encoded by 1582__SBML_DOTYSBML_DOT__peg_._2209.
- H2O [cytosol] + ATP [cytosol] + L-Glutamine [extracellular] -> ADP [cytosol] + Phosphate [cytosol] + L-Glutamine [cytosol] + H+ [cytosol]. ATP phosphohydrolase (polar-amino-acid-importing) (EC 3.6.3.21, 7.4.2.1), encoded by 1582__SBML_DOTYSBML_DOT__peg_._2482 or 1582__SBML_DOTYSBML_DOT__peg_._373.
- H2O [cytosol] + ATP [cytosol] + met-L-ala-L [extracellular] -> ADP [cytosol] + Phosphate [cytosol] + H+ [cytosol] + met-L-ala-L [cytosol]. Dipeptide transport via ABC system (met-ala) (EC 3.A.1.5.-), encoded by (1582__SBML_DOTYSBML_DOT__peg_._1562 or 1582__SBML_DOTYSBML_DOT__peg_._2002 or 1582__SBML_DOTYSBML_DOT__peg_._22) or (1582__SBML_DOTYSBML_DOT__peg_._1560 or 1582__SBML_DOTYSBML_DOT__peg_._1999 or 1582__SBML_DOTYSBML_DOT__peg_._24) or (1582__SBML_DOTYSBML_DOT__peg_._1563 or 1582__SBML_DOTYSBML_DOT__peg_._2001 or 1582__SBML_DOTYSBML_DOT__peg_._23) or (1582__SBML_DOTYSBML_DOT__peg_._1559 or 1582__SBML_DOTYSBML_DOT__peg_._229 or 1582__SBML_DOTYSBML_DOT__peg_._2349 or 1582__SBML_DOTYSBML_DOT__peg_._26 or 1582__SBML_DOTYSBML_DOT__peg_._2871).
- H2O [cytosol] + ATP [cytosol] + gly-asn-L [extracellular] -> ADP [cytosol] + Phosphate [cytosol] + H+ [cytosol] + gly-asn-L [cytosol]. Dipeptide transport via ABC system (gly-asn) (EC 3.A.1.5.-), encoded by (1582__SBML_DOTYSBML_DOT__peg_._1562 or 1582__SBML_DOTYSBML_DOT__peg_._2002 or 1582__SBML_DOTYSBML_DOT__peg_._22) or (1582__SBML_DOTYSBML_DOT__peg_._1560 or 1582__SBML_DOTYSBML_DOT__peg_._1999 or 1582__SBML_DOTYSBML_DOT__peg_._24) or (1582__SBML_DOTYSBML_DOT__peg_._1563 or 1582__SBML_DOTYSBML_DOT__peg_._2001 or 1582__SBML_DOTYSBML_DOT__peg_._23) or (1582__SBML_DOTYSBML_DOT__peg_._1559 or 1582__SBML_DOTYSBML_DOT__peg_._229 or 1582__SBML_DOTYSBML_DOT__peg_._2349 or 1582__SBML_DOTYSBML_DOT__peg_._26 or 1582__SBML_DOTYSBML_DOT__peg_._2871).
- K+ [extracellular] <-> K+ [cytosol]. Potassium uptake (EC 1.A.1.-.-), encoded by 1582__SBML_DOTYSBML_DOT__peg_._2805.
- H2O [cytosol] + ATP [cytosol] + Ala-His [extracellular] -> ADP [cytosol] + Phosphate [cytosol] + H+ [cytosol] + Ala-His [cytosol]. oligopeptide-transporting ATPase (EC 3.6.3.23, 3.A.1.5.-), encoded by (1582__SBML_DOTYSBML_DOT__peg_._1562 or 1582__SBML_DOTYSBML_DOT__peg_._2002 or 1582__SBML_DOTYSBML_DOT__peg_._22) or (1582__SBML_DOTYSBML_DOT__peg_._1560 or 1582__SBML_DOTYSBML_DOT__peg_._1999 or 1582__SBML_DOTYSBML_DOT__peg_._24) or (1582__SBML_DOTYSBML_DOT__peg_._1563 or 1582__SBML_DOTYSBML_DOT__peg_._2001 or 1582__SBML_DOTYSBML_DOT__peg_._23) or (1582__SBML_DOTYSBML_DOT__peg_._1559 or 1582__SBML_DOTYSBML_DOT__peg_._229 or 1582__SBML_DOTYSBML_DOT__peg_._2349 or 1582__SBML_DOTYSBML_DOT__peg_._26 or 1582__SBML_DOTYSBML_DOT__peg_._2871).
- H2O [cytosol] + ATP [cytosol] + Thiamin [extracellular] -> ADP [cytosol] + Phosphate [cytosol] + H+ [cytosol] + Thiamin [cytosol]. thiamine transport via ABC system (EC 7.6.2.p), encoded by 1582__SBML_DOTYSBML_DOT__peg_._851 and 1582__SBML_DOTYSBML_DOT__peg_._852.
- H+ [extracellular] + L-Inositol [extracellular] <-> H+ [cytosol] + L-Inositol [cytosol]. Myo-inositol transporter 1, encoded by 1582__SBML_DOTYSBML_DOT__peg_._137.
- CO2 [extracellular] <-> CO2 [cytosol]. CO2 transporter via diffusion, no gene assigned.
- Menaquinone 7 [extracellular] -> Menaquinone 7 [cytosol]. Menaquinone transport, no gene assigned.
- H2O [cytosol] + ATP [cytosol] + Heme [extracellular] -> ADP [cytosol] + Phosphate [cytosol] + Heme [cytosol] + H+ [cytosol]. Heme transport via ABC system, no gene assigned.
- H+ [extracellular] + Folate [extracellular] -> H+ [cytosol] + Folate [cytosol]. folate transport via proton simport, no gene assigned.
- H2O [cytosol] + ATP [cytosol] + Spermidine [extracellular] -> ADP [cytosol] + Phosphate [cytosol] + H+ [cytosol] + Spermidine [cytosol]. spermidine transport via ABC system (EC 3.6.3.31), no gene assigned.
- H2O [cytosol] + ATP [cytosol] + L-Valine [extracellular] -> ADP [cytosol] + Phosphate [cytosol] + H+ [cytosol] + L-Valine [cytosol]. nonpolar-amino-acid-transporting ATPase (EC 3.6.3.22), no gene assigned.
- PAN [extracellular] + Na+ [extracellular] -> PAN [cytosol] + Na+ [cytosol]. Pantothenate sodium symporter, no gene assigned.
- Ca2+ [extracellular] + H+ [cytosol] -> Ca2+ [cytosol] + H+ [extracellular]. calcium transport in/out via proton antiporter (EC 2.A.19.-.-), no gene assigned.
- H2O [cytosol] + ATP [cytosol] + L-Arginine [extracellular] -> ADP [cytosol] + Phosphate [cytosol] + L-Arginine [cytosol] + H+ [cytosol]. ATP phosphohydrolase (polar-amino-acid-importing) (EC 3.6.3.21, 3.A.1.3.-), no gene assigned.
- Nicotinamide ribonucleotide [extracellular] -> Nicotinamide ribonucleotide [cytosol]. NMN permease, no gene assigned.
- Sulfate [extracellular] + H+ [extracellular] -> Sulfate [cytosol] + H+ [cytosol]. sulfate transport in via proton symport (EC 2.A.53.-.-), no gene assigned.
- NAD [cytosol] + 2.8 H+ [extracellular] + 2-Demethylmenaquinol 8 [cytosol] -> NADH [cytosol] + 3.8 H+ [cytosol] + 2-Demethylmenaquinone 8 [cytosol]. NADH dehydrogenase (demethylmenaquinone-8 & 2.8 protons) (EC 1.6.5.3), no gene assigned.
- H+ [extracellular] + ocdca [extracellular] -> H+ [cytosol] + ocdca [cytosol]. Octadecanoate transport via proton symport, no gene assigned.
- H2O [cytosol] + ATP [cytosol] + L-Isoleucine [extracellular] -> ADP [cytosol] + Phosphate [cytosol] + H+ [cytosol] + L-Isoleucine [cytosol]. nonpolar-amino-acid-transporting ATPase (EC 3.6.3.22), no gene assigned.
- Cl- [extracellular] -> Cl- [cytosol]. chlorideion transport out via diffusion, no gene assigned.
- L-Tryptophan [extracellular] + H+ [extracellular] -> L-Tryptophan [cytosol] + H+ [cytosol]. L-tryptophan transport in via proton symport (EC 2.A.3.1.-), no gene assigned.
- H2O [cytosol] + ATP [cytosol] + Cu2+ [extracellular] -> ADP [cytosol] + Phosphate [cytosol] + Cu2+ [cytosol] + H+ [cytosol]. Copper transport via ABC system, encoded by 1582__SBML_DOTYSBML_DOT__peg_._1074 or 1582__SBML_DOTYSBML_DOT__peg_._152 or 1582__SBML_DOTYSBML_DOT__peg_._242 or 1582__SBML_DOTYSBML_DOT__peg_._555.
- H2O [cytosol] + ATP [cytosol] + Cu2+ [cytosol] -> ADP [cytosol] + Phosphate [cytosol] + Cu2+ [extracellular] + H+ [cytosol]. Copper-transporting ATPase (EC 3.6.3.-, 3.6.3.4, 3.A.3.-.-), encoded by 1582__SBML_DOTYSBML_DOT__peg_._1074 or 1582__SBML_DOTYSBML_DOT__peg_._152 or 1582__SBML_DOTYSBML_DOT__peg_._242 or 1582__SBML_DOTYSBML_DOT__peg_._555.
- H2O [cytosol] + ATP [cytosol] + Mg [extracellular] -> ADP [cytosol] + Phosphate [cytosol] + H+ [cytosol] + Mg [cytosol]. Mg2+-importing ATPase (EC 3.6.3.2, 7.2.2.m), no gene assigned.
- Mg [cytosol] <-> Mg [extracellular]. magnesium transport in/out via permease (no H+) (EC 1.A.35.-.-), encoded by 1582__SBML_DOTYSBML_DOT__peg_._2071 or 1582__SBML_DOTYSBML_DOT__peg_._403 or 1582__SBML_DOTYSBML_DOT__peg_._5 or 1582__SBML_DOTYSBML_DOT__peg_._808.
- H2O [cytosol] + ATP [cytosol] + D-Ribose [extracellular] -> ADP [cytosol] + Phosphate [cytosol] + H+ [cytosol] + D-Ribose [cytosol]. monosaccharide-transporting ATPase (EC 3.6.3.17), encoded by 1582__SBML_DOTYSBML_DOT__peg_._837 and 1582__SBML_DOTYSBML_DOT__peg_._838 and 1582__SBML_DOTYSBML_DOT__peg_._839.
- H2O [cytosol] + ATP [cytosol] + D-Ribose [cytosol] -> ADP [cytosol] + Phosphate [cytosol] + H+ [cytosol] + D-Ribose [extracellular]. D-ribose transport out via ABC system (EC 3.A.1.2.-), encoded by 1582__SBML_DOTYSBML_DOT__peg_._837 and 1582__SBML_DOTYSBML_DOT__peg_._838 and 1582__SBML_DOTYSBML_DOT__peg_._839.